EMBL GEMs Anaerostipes caccae DSM 14662: genome-scale metabolic model of Anaerostipes caccae DSM 14662
Built automatically with CarveMe from the RefSeq genome (Machado et al. 2018, PMID 30192979).

The model has 1225 reactions, 918 metabolites and 704 genes. Metabolites by compartment: cytosol 703, extracellular space 123, periplasm 92.
The model file names no subsystems; reactions are grouped by the subsystem or pathway that their identifiers have in BiGG, VMH, KEGG or MetaCyc, so a group may be only a fragment of its pathway.

Subsystems (reactions, genes):
- Exchange and demand reactions: 127, 0
- Cofactor and Prosthetic Group Biosynthesis: 102, 86
- Cell Envelope Biosynthesis: 99, 31
- Nucleotide Salvage Pathway: 89, 58
- Alternate Carbon Metabolism: 84, 95
- Glycerophospholipid metabolism: 73, 14
- Transport: 68, 89
- Transport, Inner Membrane: 58, 41
- Transport, extracellular: 37, 19
- Membrane Lipid Metabolism: 37, 9
- Inorganic Ion Transport and Metabolism: 29, 15
- Transport, Outer Membrane Porin: 27, 1
- Arginine and proline metabolism: 22, 17
- Purine and Pyrimidine Biosynthesis: 22, 24
- Glycolysis / Gluconeogenesis: 20, 32
- Tyrosine, Tryptophan, and Phenylalanine Metabolism: 19, 28
- Reactions with no subsystem: 17, 17
- Valine, leucine, and isoleucine metabolism: 16, 12
- Threonine and Lysine Metabolism: 14, 15
- Folate Metabolism: 13, 8
- Murein Recycling: 12, 5
- Cysteine Metabolism: 11, 9
- Methionine Metabolism: 11, 11
- Pyruvate metabolism: 10, 13
- Histidine metabolism: 10, 11
- Glycine and Serine Metabolism: 9, 15
- Pentose phosphate pathway: 9, 18
- Amino acids and related molecules: 8, 6
- Citric Acid Cycle: 8, 7
- Energy Metabolism: 7, 10
- 4 hydroxyphenylacetate catabolism: 6, 3
- Nitrogen metabolism: 6, 5
- Carbohydrates and related molecules: 6, 4
- Lipids: 5, 2
- Alanine and Aspartate Metabolism: 5, 5
- Methylglyoxal Metabolism: 5, 5
- Amino Acid Metabolism: 4, 5
- Aromatic Compound degradation: 4, 1
- Oxidative Phosphorylation: 4, 5
- Valine, leucine and isoleucine degradation: 4, 2
- Lipopolysaccharide Biosynthesis / Recycling: 4, 0
- Transport, Outer Membrane: 3, 1
- Vitamins and Cofactor Biosynthesis: 3, 3
- Lysine biosynthesis: 3, 2
- Nucleotide Metabolism: 3, 3
- Glycerolipid metabolism: 3, 5
- Pyrimidine metabolism: 3, 3
- Membrane Metabolism: 3, 1
- Starch and sucrose metabolism: 3, 3
- Glutamate metabolism: 3, 7
- Glycine, serine, alanine, and threonine metabolism: 3, 2
- Central Metabolism: 3, 8
- Murein Biosynthesis: 3, 2
- Anaplerotic Reactions: 3, 2
- NAD Metabolism: 3, 3
- Fatty Acid Degradation: 2, 2
- Glycine, serine and threonine metabolism: 2, 1
- Butanoate metabolism: 2, 3
- Other Amino Acid Metabolism: 2, 2
- Secondary transporters: 2, 0
- Folate biosynthesis: 2, 2
- Riboflavin metabolism: 2, 2
- Polyprenyl Metabolism: 2, 1
- Fatty Acid Metabolism: 2, 0
- Fructose and mannose metabolism: 2, 6
- Galactose metabolism: 2, 2
- Glyoxylate Metabolism: 2, 2
- Glyoxylate and dicarboxylate metabolism: 2, 2
- Mannitol Metabolism: 2, 1
- Biomass and maintenance functions: 2, 4
- TCA cycle: 2, 3
- Gluconeogenesis: 2, 1
- Nucleotides and nucleic acids: 2, 1
- Sulfur metabolism: 2, 1
- Aromatic Compounds Degradation, B Ketoadipate pathway: 1, 0
- Benzoate degradation: 1, 1
- Tyrosine metabolism: 1, 0
- Vitamins & Cofactor Biosynthesis: 1, 1
- Pyruvate Met: 1, 1
- Nucleotides: 1, 1
- Fatty acid synthesis: 1, 0
- Other function: 1, 1
- Pyrimidine catabolism: 1, 1
- Fatty acid activation: 1, 0
- Calvin cycle/Pentose phosphate pathway: 1, 1
- Photosynthesis: 1, 1
- Nicotinate and nicotinamide metabolism: 1, 1
- Nitrite metabolism: 1, 1
- Pyridoxine Metabolism: 1, 0
- ATP-driven transport: 1, 0
- Raffinose Metabolism: 1, 2
- Alternate Carbon source: 1, 1
- PEP-dependent transporter: 1, 5
- SUCC transport: 1, 1
- FUM transport: 1, 0
- Lipopolysaccharide biosynthesis: 1, 1
- Thiamine metabolism: 1, 0
- Tryptophan metabolism: 1, 3

Biomass reaction Biomass reaction: 0.000215957 10-Formyltetrahydrofolate + 0.497466 L-Alanine + 0.000215957 S-Adenosyl-L-methionine + 0.286451 L-Arginine + 0.233442 L-Asparagine + 0.233442 L-Aspartate + 52.4155 ATP + 0.00504062 Calcium + 0.00504062 Chloride + 0.000557809 Coenzyme A + 9.68419e-05 Co2+ + 0.129292 CTP + 0.000686609 Cu2+ + 0.0886878 L-Cysteine + 0.0253397 DATP + 0.0261638 DCTP + 0.0261638 DGTP + 0.0253397 DTTP + 0.000215957 Flavin adenine dinucleotide oxidized + 0.00650293 Fe2+ + 0.00756142 Fe3+ + 0.254849 L-Glutamine + 0.254849 L-Glutamate + 0.59329 Glycine + 0.208303 GTP + 47.0666 H2O + 0.0917461 L-Histidine + 0.281354 L-Isoleucine + 0.189029 Potassium + 0.436303 L-Leucine + 0.332324 L-Lysine + 0.148832 L-Methionine + 0.00840103 Magnesium + 0.000215957 5,10-Methylenetetrahydrofolate + 0.000669178 Mn2+ + 9.68419e-05 Menaquinol 8 + 0.00177318 Nicotinamide adenine dinucleotide + 0.000432883 Nicotinamide adenine dinucleotide phosphate + 0.179414 L-Phenylalanine + 0.214074 L-Proline + 0.000215957 Pyridoxal 5'-phosphate + 0.000215957 Riboflavin + 0.208977 L-Serine + 0.004201 Sulfate + 0.000215957 5,6,7,8-Tetrahydrofolate + 0.000215957 Thiamine diphosphate + 0.245675 L-Threonine + 0.0550478 L-Tryptophan + 0.133541 L-Tyrosine + 0.0968419 Undecaprenyl-diphospho-N-acetylmuramoyl-(N-acetylglucosamine)-L-ala-D-glu-meso-2,6-diaminopimeloyl-D-ala-D-ala + 0.139553 UTP + 0.409798 L-Valine + 0.000330231 Zinc => 52.2462 ADP + 52.2462 H+ + 52.242 Phosphate + 0.749462 Diphosphate